Chloroalkane and chloroalkene degradation in an organism or community that the file does not name
Subsystem of 1496.5995.PATRIC.KEGGprot.bhi (csbl/cdifficile_diet_interactions), a genome-scale metabolic model of an organism or community that the file does not name. It holds 7 reactions and 9 genes.
The model file names no subsystems; reactions are grouped by the subsystem or pathway that their identifiers have in BiGG, VMH, KEGG or MetaCyc, so a group may be only a fragment of its pathway.
Gene identifiers with a prefix, such as pdc:CDIF630_03291, appear to be sequence matches in KEGG and can belong to other species.

1. cis-3-Chloro-2-propene-1-ol:NAD+ oxidoreductase, EC 1.1.1.1
   cis-3-Chloro-2-propene-1-ol + NAD <=> cis-3-Chloroallyl aldehyde + NADH + H+  (cytosol)
   Genes: pdc:CDIF630_03291 or pfu:PF0075 or cdf:CD630_03340 or toc:Toce_0214 or pdc:CDIF630_03250

2. rxn06890, EC 1.2.1.3
   H2O + cis-3-Chloroallyl aldehyde => cis-3-Chloroacrylic acid + 3 H+  (cytosol)
   Genes: cdf:CD630_22060

3. Chloroacetaldehyde:NAD+ oxidoreductase, EC 1.2.1.-, 1.2.1.3
   2-Chloroethanal + H2O + NAD <=> Chloroacetic acid + NADH + 2 H+  (cytosol)
   Genes: cdf:CD630_22060

4. Reduced Ferredoxin:Acetylene Oxidoreductase (Atp-Hydrolysing), EC 1.18.6.1
   Ethyne + H2O + ATP + H+ + Reducedferredoxin <=> Ethylene + ADP + Phosphate + Oxidizedferredoxin  (cytosol)
   Genes: metf:CFE53_03355 or mzi:HWN40_01995

5. rxn03790, EC 1.97.1.8
   PCE + H+ <=> TCE + Cl-  (cytosol)
   Genes: shal:SHALO_1495

6. rxn03792, EC 1.97.1.8
   TCE + H+ <=> cis-1,2-Dichloroethene + Cl-  (cytosol)
   Genes: shal:SHALO_1495

7. rxn03791, EC 1.97.1.8
   H+ + TCE <=> trans-1,2-Dichloroethene + Cl-  (cytosol)
   Genes: shal:SHALO_1495

Genes: pdc:CDIF630_03291, pfu:PF0075, cdf:CD630_03340, toc:Toce_0214, pdc:CDIF630_03250, cdf:CD630_22060, metf:CFE53_03355, mzi:HWN40_01995, shal:SHALO_1495